One subsystem of AGORA2 Streptococcus agalactiae CCUG 17336, a genome-scale metabolic model of Streptococcus agalactiae CCUG 17336, version 2.01: 6 reactions and 5 genes.

reaction | equation | compartment | EC | gene rule | PMID
ATP:1D-Myo-Inositol-1, 3, 4, 6-Tetrakisphosphate 5-Phosphotransferase | ATP + myo-inositol 1,3,4,6-tetrakisphosphate(8-) → ADP + H+ + myo-inositol 1,3,4,5,6-pentakisphosphate(10-) | cytosol | 2.7.1.140 | WP_001879117.1 or SAG0050_RS119955 | -
myo-Inositol-hexakisphosphate 6-phosphohydrolase | H2O + myo-inositol hexakisphosphate(12-) ⇌ myo-inositol 1,3,4,5,6-pentakisphosphate(10-) + phosphate | cytosol | - | SAG0050_RS110970 | -
Myo-Inositol 1-Phosphatase | H2O + 1D-myo-inositol 1-phosphate(2-) → myo-inositol + phosphate | cytosol | 3.1.3.25 | SAG0050_RS111765 | -
Myo-Inositol 3-Phosphatase | H2O + 1D-myo-inositol 3-phosphate(2-) → myo-inositol + phosphate | cytosol | 3.1.3.25 | SAG0050_RS111765 | -
Myo-Inositol 4-Phosphatase | H2O + 1D-myo-inositol 4-phosphate(2-) → myo-inositol + phosphate | cytosol | 3.1.3.25 | SAG0050_RS111765 | -
ATP:1-phosphatidyl-1D-myo-inositol-4-phosphate 5-phosphotransferase | ATP + 1-phosphatidyl-1D-myo-inositol 4-phosphate(3-) ⇌ ADP + H+ + phosphatidylinositol 4,5-bisphosphate | cytosol | - | QOR44_RS03075 [WP_001127193.1] | -

Subsystem: Inositol phosphate metabolism